PHOSPHATIDYLINOSITOL PHOSPHATE METABOLISM in an organism or community that the file does not name
Subsystem of Skeletal Muscle ['T1(81436)'] (ACabbia/tissueModels-distance), a genome-scale metabolic model of an organism or community that the file does not name. It holds 12 reactions and 12 genes.
The model file names no subsystems; reactions are grouped by the subsystem or pathway that their identifiers have in BiGG, VMH, KEGG or MetaCyc, so a group may be only a fragment of its pathway.

reaction | equation | compartment | EC | gene rule | PMID
RE1447 | H2O + 1-phosphatidyl-1D-myo-inositol 4,5-bisphosphate ⇌ 5 H+ + 1-phosphatidyl-1D-myo-inositol 5-phosphate(3-) + phosphate | nucleus | 3.1.3.66, 3.1.3.78 | - | -
RE1448 | H2O + 1-phosphatidyl-1D-myo-inositol 5-phosphate(3-) ⇌ 1-phosphatidyl-1D-myo-inositol(1-) + phosphate | nucleus | - | - | -
RE2972 | ATP(4-) + 4 H+ + 1-phosphatidyl-1D-myo-inositol 5-phosphate(3-) → ADP(3-) + 1-phosphatidyl-1D-myo-inositol 4,5-bisphosphate | Golgi apparatus | 2.7.1.149 | HGNC:8983 or HGNC:8984 | -
RE2973 | ATP(4-) + 1-phosphatidyl-1D-myo-inositol 5-phosphate(3-) → ADP(3-) + H+ + 1-phosphatidyl-1D-myo-inositol 3,5-bisphosphate(5-) | Golgi apparatus | - | HGNC:8971 or HGNC:8972 or HGNC:8973 | -
RE1957 | ATP(4-) + 1-phosphatidyl-1D-myo-inositol 3,5-bisphosphate(5-) → ADP(3-) + H+ + 1-phosphatidyl-1D-myo-inositol 3,4,5-trisphosphate(7-) | Golgi apparatus | - | HGNC:8994 or HGNC:8995 or HGNC:8996 | -
RE2974 | ATP(4-) + 1-phosphatidyl-1D-myo-inositol 3-phosphate(3-) → ADP(3-) + H+ + 1-phosphatidyl-1D-myo-inositol 3,5-bisphosphate(5-) | Golgi apparatus | 2.7.1.150 | HGNC:8994 or HGNC:8995 or HGNC:8996 | -
RE3270 | H2O + 1-phosphatidyl-1D-myo-inositol 3-phosphate(3-) ⇌ 1-phosphatidyl-1D-myo-inositol(1-) + phosphate | cytoplasm | - | - | -
RE3273 | H2O + 1-phosphatidyl-1D-myo-inositol(1-) ⇌ H+ + myo-inositol + phosphatidate(2-) | cytoplasm | - | HGNC:9068 | -
RE1447 | H2O + 1-phosphatidyl-1D-myo-inositol 4,5-bisphosphate ⇌ 5 H+ + 1-phosphatidyl-1D-myo-inositol 5-phosphate(3-) + phosphate | mitochondrion | 3.1.3.66, 3.1.3.78 | - | -
RE2972 | ATP(4-) + 4 H+ + 1-phosphatidyl-1D-myo-inositol 5-phosphate(3-) → ADP(3-) + 1-phosphatidyl-1D-myo-inositol 4,5-bisphosphate | mitochondrion | 2.7.1.149 | HGNC:8983 or HGNC:8984 | -
RE1957 | ATP(4-) + 1-phosphatidyl-1D-myo-inositol 3,5-bisphosphate(5-) → ADP(3-) + H+ + 1-phosphatidyl-1D-myo-inositol 3,4,5-trisphosphate(7-) | endoplasmic reticulum | - | HGNC:23786 or HGNC:8997 or HGNC:8998 | -
RE3268 | H2O + 1-phosphatidyl-1D-myo-inositol 3,4,5-trisphosphate(7-) ⇌ 1-phosphatidyl-1D-myo-inositol 3,5-bisphosphate(5-) + phosphate | endoplasmic reticulum | - | - | -

Genes: HGNC:8994, HGNC:8995, HGNC:8996, HGNC:23786, HGNC:8997, HGNC:8998, HGNC:8983, HGNC:8984, HGNC:8971, HGNC:8972, HGNC:8973, HGNC:9068